Cardiolipin Biosynthesis CL(18:1(8Z)/16:0/18:1(8Z)/16:0) (SMP0651671)

Organism: Rattus norvegicus
Category: Metabolite Pathway / Metabolic
Propagated by homology from SMP0213790

Description
Cardiolipin (CL) is an important component of the inner mitochondrial membrane where it constitutes about 20% of the total lipid composition. It is essential for the optimal function of numerous enzymes that are involved in mitochondrial energy metabolism (Wikipedia). Cardiolipin biosynthesis occurs mainly in the mitochondria, but there also exists an alternative synthesis route for CDP-diacylglycerol that takes place in the endoplasmic reticulum. This second route may supplement this pathway. All membrane-localized enzymes are coloured dark green in the image. First, dihydroxyacetone phosphate (or glycerone phosphate) from glycolysis is used by the cytosolic enzyme glycerol-3-phosphate dehydrogenase [NAD(+)] to synthesize sn-glycerol 3-phosphate. Second, the mitochondrial outer membrane enzyme glycerol-3-phosphate acyltransferase esterifies an acyl-group to the sn-1 position of sn-glycerol 3-phosphate to form 1-acyl-sn-glycerol 3-phosphate (lysophosphatidic acid or LPA). Third, the enzyme 1-acyl-sn-glycerol-3-phosphate acyltransferase converts LPA into phosphatidic acid (PA or 1,2-diacyl-sn-glycerol 3-phosphate) by esterifying an acyl-group to the sn-2 position of the glycerol backbone. PA is then transferred to the inner mitochondrial membrane to continue cardiolipin synthesis. Fourth, magnesium-dependent phosphatidate cytidylyltransferase catalyzes the conversion of PA into CDP-diacylglycerol. Fifth, CDP-diacylglycerol--glycerol-3-phosphate 3-phosphatidyltransferase synthesizes phosphatidylglycerophosphate (PGP). Sixth, phosphatidylglycerophosphatase and protein-tyrosine phosphatase dephosphorylates PGP to form phosphatidylglycerol (PG). Last, cardiolipin synthase catalyzes the synthesis of cardiolipin by transferring a phosphatidyl group from a second CDP-diacylglycerol to PG. It requires a divalent metal cation cofactor.

References
PMID 15057822, PMID 22673903, PMID 15489334, PMID 15632090